blankName (saracardoso/Metabolic_Models): Ascorbate and aldarate metabolism
Organism: Homo sapiens
11 reactions and 8 genes.

reaction | equation | compartment | EC | gene rule | PMID
MAR06393 | hydroxide + monodehydroascorbate -> dehydroascorbic acid + H2O | cytosol | - | - | 11160563 Closed in the default model.
MAR06394 | ascorbate + lipoic acid <-> dehydroascorbic acid + dihydrolipoate | cytosol | 1.8.5.- | - | 11160563
MAR06396 | dehydroascorbic acid + H+ + NADPH -> ascorbate + NADP+ | cytosol | - | GLRX2 or GLRX | -
MAR08619 | ascorbate + 2 H+ + 2 O2- -> dehydroascorbic acid + 2 H2O2 | cytosol | - | - | - Closed in the default model.
MAR08620 | dehydroascorbic acid + 2 GSH -> ascorbate + GSSG | cytosol | - | - | - Closed in the default model.
MAR08621 | dehydroascorbic acid + H2O -> 2,3-diketo-L-gulonate | cytosol | - | - | - Closed in the default model.
MAR08624 | 2,3-diketo-L-gulonate + H2O2 -> 2 H+ + oxalate + threonate | cytosol | - | - | - Closed in the default model.
MAR08345 | D-glucurono-6,3-lactone + H2O -> glucuronate + H+ | endoplasmic reticulum | - | - | - Closed in the default model.
MAR08346 | H2O + L-gulono-1,4-lactone -> H+ + L-gulonate | endoplasmic reticulum | - | RGN | - Closed in the default model.
MAR08348 | D-glucurono-6,3-lactone + H+ + NADPH -> L-gulono-1,4-lactone + NADP+ | cytosol | - | - | - Closed in the default model.
MAR08349 | D-glucurono-6,3-lactone + 2 H2O + NAD+ -> D-glucarate + 3 H+ + NADH | cytosol | 1.2.1.3 | ALDH3A2 or ALDH2 or ALDH1B1 or ALDH9A1 or ALDH7A1 | - Closed in the default model.

Genes: GLRX2, GLRX, RGN, ALDH3A2, ALDH2, ALDH1B1, ALDH9A1, ALDH7A1